One subsystem of GCA_025148125.1 (dienerlab/2026_strain_course), a genome-scale metabolic model of an organism or community that the file does not name: 45 reactions and 7 genes.

- H2O + Galactosylglycerol => Glycerol + Galactose in the cytosol. Galactosylglycerol galactohydrolase (EC 3.2.1.22), encoded by CP102267_1_3237 or CP102267_1_3243. KEGG R01104; MetaNetX MNXR100115.
- H2O + Galactinol => Galactose + L-Inositol in the cytosol. 3-O-alpha-D-Galactosyl-1D-myo-inositol galactohydrolase (EC 3.2.1.22), encoded by CP102267_1_3237 or CP102267_1_3243. KEGG R01194, R06093; MetaNetX MNXR99984.
- H2O + Epimelibiose => Galactose + D-Mannose in the cytosol. Epimelibiose galactohydrolase (EC 3.2.1.22), encoded by CP102267_1_3237 or CP102267_1_3243. KEGG R01329, R06142; MetaNetX MNXR97918.
- H2O + Lactose-6-phosphate => Phosphate + LACT in the cytosol. glycosyl hydrolase family 35 protein (EC 3.2.1.23), encoded by CP102267_1_1523 or CP102267_1_2315 or CP102267_1_3246 or CP102267_1_3643 or CP102267_1_48.
- H2O + LACT => D-Glucose + Galactose in the cytosol. Lactose galactohydrolase (EC 3.2.1.108), encoded by CP102267_1_1523 or CP102267_1_2315 or CP102267_1_3246 or CP102267_1_3643 or CP102267_1_48. KEGG R01100, R06114; MetaNetX MNXR101000.
- H2O + LACT => Galactose + ALPHA-D-GLUCOSE in the cytosol. Lactose galactohydrolase (EC 3.2.1.108), encoded by CP102267_1_1523 or CP102267_1_2315 or CP102267_1_3246 or CP102267_1_3643 or CP102267_1_48.
- H2O + Melibiitol => Sorbitol + Galactose in the cytosol. Melibiitol galactohydrolase (EC 3.2.1.22), encoded by CP102267_1_3237 or CP102267_1_3243. KEGG R02926; MetaNetX MNXR101463.
- H2O + D-Galactosyl-D-galactosyl-D-glucosyl-N-acylsphingosine => Galactose + LacCer in the cytosol. D-Galactosyl-D-galactosyl-D-glucosyl-N-acylsphingosine (EC 3.2.1.22), encoded by CP102267_1_3237 or CP102267_1_3243.
- H2O + LacCer => beta D-Galactose + Glucocerebroside in the cytosol. beta-D-Galactosyl-1,4-beta-D-glucosylceramide galactohydrolase (EC 3.2.1.23), encoded by CP102267_1_1523 or CP102267_1_2315 or CP102267_1_3246 or CP102267_1_3643 or CP102267_1_48.
- H2O + LacCer => Galactose + Glucocerebroside in the cytosol. beta-D-Galactosyl-1,4-beta-D-glucosylceramide galactohydrolase (EC 3.2.1.23), encoded by CP102267_1_1523 or CP102267_1_2315 or CP102267_1_3246 or CP102267_1_3643 or CP102267_1_48. KEGG R03355, R06099; MetaNetX MNXR108115.
- H2O + LacCer => Glucocerebroside + alpha-D-Galactose in the cytosol. R06099 (EC 3.2.1.23), encoded by CP102267_1_1523 or CP102267_1_2315 or CP102267_1_3246 or CP102267_1_3643 or CP102267_1_48.
- H2O + Stachyose => Galactose + Melitose in the cytosol. a-galactosidase (stachyose) (EC 3.2.1.22), encoded by CP102267_1_3237 or CP102267_1_3243. KEGG R03634, R06152; MetaNetX MNXR100010.
- H2O + Melitose => Sucrose + Galactose in the cytosol. Raffinose galactohydrolase (EC 3.2.1.22), encoded by CP102267_1_3237 or CP102267_1_3243. KEGG R01103, R06070; MetaNetX MNXR103419.
- H2O + Melitose => Sucrose + beta D-Galactose in the cytosol. Raffinose galactohydrolase (EC 3.2.1.22), encoded by CP102267_1_3237 or CP102267_1_3243.
- H2O + Melitose => Sucrose + alpha-D-Galactose in the cytosol. Raffinose galactohydrolase (EC 3.2.1.22), encoded by CP102267_1_3237 or CP102267_1_3243.
- H2O + Digalactosylceramide <=> Galactose + Cerebroside in the cytosol. alpha-galactosidase, putative / melibiase, putative / alpha-D-galactoside galactohydrolase, putative (EC 3.2.1.22), encoded by CP102267_1_3237 or CP102267_1_3243.
- H2O + DGDG <=> Galactose + MGDG in the cytosol. alpha-galactosidase, putative / melibiase, putative / alpha-D-galactoside galactohydrolase, putative (EC 3.2.1.22), encoded by CP102267_1_3237 or CP102267_1_3243.
- H2O + GM1 <=> Galactose + GM2 in the cytosol. glycosyl hydrolase family 35 protein (EC 3.2.1.23), encoded by CP102267_1_1523 or CP102267_1_2315 or CP102267_1_3246 or CP102267_1_3643 or CP102267_1_48.
- H2O + 3-Ketolactose => beta-D-Glucose + 3-Keto-beta-D-galactose in the cytosol. 3-Ketolactose galactohydrolase (EC 3.2.1.23), encoded by CP102267_1_1523 or CP102267_1_2315 or CP102267_1_3246 or CP102267_1_3643 or CP102267_1_48. KEGG R04783, R06144; MetaNetX MNXR109113.
- H2O + GA1 => Galactose + GA2 in the cytosol. Gal-beta1->3GalNAc-beta1->4Gal-beta1->4Glc-beta1->1'Cer galactohydrolase (EC 3.2.1.23), encoded by CP102267_1_1523 or CP102267_1_2315 or CP102267_1_3246 or CP102267_1_3643 or CP102267_1_48. KEGG R05112, R05994; MetaNetX MNXR109324.
- H2O + Manninotriose => Galactose + Melibiose in the cytosol. rxn03838 (EC 3.2.1.22), encoded by CP102267_1_3237 or CP102267_1_3243. KEGG R05549, R06096; MetaNetX MNXR101747.
- H2O + Melibiose => D-Glucose + Galactose in the cytosol. melibiose galactohydrolase (EC 3.2.1.22), encoded by CP102267_1_3237 or CP102267_1_3243. KEGG R01101, R06091; MetaNetX MNXR97317.
- H2O + Melibiose => beta-D-Glucose + alpha-D-Galactose in the cytosol. alpha-D-galactosidase (EC 3.2.1.22), encoded by CP102267_1_3237 or CP102267_1_3243.
- H2O + Melibiose => ALPHA-D-GLUCOSE + alpha-D-Galactose in the cytosol. melibiose galactohydrolase (EC 3.2.1.22), encoded by CP102267_1_3237 or CP102267_1_3243.
- H2O + Digalactosylceramide => Galactose + Cerebroside in the cytosol. Digalactosylceramide galactohydrolase (EC 3.2.1.22), encoded by CP102267_1_3237 or CP102267_1_3243.
- H2O + DGDG => Galactose + MGDG in the cytosol. Digalactosyl-diacylglycerol galactohydrolase (EC 3.2.1.22), encoded by CP102267_1_3237 or CP102267_1_3243. KEGG R04470; MetaNetX MNXR108908.
- H2O + GM1 => Galactose + GM2 in the cytosol. D-Galactosyl-N-acetyl-D-galactosaminyl-(N-acetylneuraminyl)-D- galactosyl-D-glucosylceramide galactohydrolase (EC 3.2.1.23), encoded by CP102267_1_1523 or CP102267_1_2315 or CP102267_1_3246 or CP102267_1_3643 or CP102267_1_48. KEGG R04633, R06010; MetaNetX MNXR109012.
- H2O + Galactosylglycerol => Glycerol + beta D-Galactose in the cytosol. Galactosylglycerol galactohydrolase (EC 3.2.1.22), encoded by CP102267_1_3237 or CP102267_1_3243.
- H2O + Galactosylglycerol => Glycerol + alpha-D-Galactose in the cytosol. Galactosylglycerol galactohydrolase (EC 3.2.1.22), encoded by CP102267_1_3237 or CP102267_1_3243.
- H2O + Galactinol => L-Inositol + beta D-Galactose in the cytosol. 1-alpha-D-Galactosyl-myo-inositol galactohydrolase (EC 3.2.1.22), encoded by CP102267_1_3237 or CP102267_1_3243.
- H2O + Galactinol => L-Inositol + alpha-D-Galactose in the cytosol. 1-alpha-D-Galactosyl-myo-inositol galactohydrolase (EC 3.2.1.22), encoded by CP102267_1_3237 or CP102267_1_3243.
- H2O + Epimelibiose => alpha-D-Galactose + ALPHA-D-MANNOSE in the cytosol. Epimelibiose galactohydrolase (EC 3.2.1.22), encoded by CP102267_1_3237 or CP102267_1_3243.
- H2O + Melibiitol => Sorbitol + beta D-Galactose in the cytosol. Melibiitol galactohydrolase (EC 3.2.1.22), encoded by CP102267_1_3237 or CP102267_1_3243.
- H2O + Melibiitol => Sorbitol + alpha-D-Galactose in the cytosol. Melibiitol galactohydrolase (EC 3.2.1.22), encoded by CP102267_1_3237 or CP102267_1_3243.
- H2O + Stachyose => Melitose + beta D-Galactose in the cytosol. R03634 (EC 3.2.1.22), encoded by CP102267_1_3237 or CP102267_1_3243.
- H2O + Stachyose => Melitose + alpha-D-Galactose in the cytosol. R03634 (EC 3.2.1.22), encoded by CP102267_1_3237 or CP102267_1_3243.
- H2O + Digalactosylceramide => beta D-Galactose + Cerebroside in the cytosol. Digalactosylceramide galactohydrolase (EC 3.2.1.22), encoded by CP102267_1_3237 or CP102267_1_3243.
- H2O + Digalactosylceramide => Cerebroside + alpha-D-Galactose in the cytosol. Digalactosylceramide galactohydrolase (EC 3.2.1.22), encoded by CP102267_1_3237 or CP102267_1_3243.
- H2O + 2,3-Di-O-acyl-1-O-(6-O-alpha-D-galactosyl-beta-D-galactosyl)-D- glycerol => beta D-Galactose + MGDG in the cytosol. Digalactosyl-diacylglycerol galactohydrolase (EC 3.2.1.22), encoded by CP102267_1_3237 or CP102267_1_3243.
- H2O + 2,3-Di-O-acyl-1-O-(6-O-alpha-D-galactosyl-beta-D-galactosyl)-D- glycerol => MGDG + alpha-D-Galactose in the cytosol. Digalactosyl-diacylglycerol galactohydrolase (EC 3.2.1.22), encoded by CP102267_1_3237 or CP102267_1_3243.
- H2O + GM1 => beta D-Galactose + GM2 in the cytosol. D-Galactosyl-N-acetyl-D-galactosaminyl-(N-acetylneuraminyl)-D- galactosyl-D-glucosylceramide galactohydrolase (EC 3.2.1.23), encoded by CP102267_1_1523 or CP102267_1_2315 or CP102267_1_3246 or CP102267_1_3643 or CP102267_1_48.
- H2O + GM1 => GM2 + alpha-D-Galactose in the cytosol. D-Galactosyl-N-acetyl-D-galactosaminyl-(N-acetylneuraminyl)-D- galactosyl-D-glucosylceramide galactohydrolase (EC 3.2.1.23), encoded by CP102267_1_1523 or CP102267_1_2315 or CP102267_1_3246 or CP102267_1_3643 or CP102267_1_48.
- H2O + GA1 => beta D-Galactose + GA2 in the cytosol. Gal-beta1->3GalNAc-beta1->4Gal-beta1->4Glc-beta1->1'Cer galactohydrolase (EC 3.2.1.23), encoded by CP102267_1_1523 or CP102267_1_2315 or CP102267_1_3246 or CP102267_1_3643 or CP102267_1_48.
- H2O + GA1 => GA2 + alpha-D-Galactose in the cytosol. Gal-beta1->3GalNAc-beta1->4Gal-beta1->4Glc-beta1->1'Cer galactohydrolase (EC 3.2.1.23), encoded by CP102267_1_1523 or CP102267_1_2315 or CP102267_1_3246 or CP102267_1_3643 or CP102267_1_48.
- H2O + Manninotriose => Melibiose + alpha-D-Galactose in the cytosol. R05549 (EC 3.2.1.22), encoded by CP102267_1_3237 or CP102267_1_3243.

Subsystem: MUC-GLYCAN DEG